One subsystem of Generic genome-scale metabolic model of Homo sapiens (QuantitativeBiology/ai-hackathon-humangem), a genome-scale metabolic model of Homo sapiens: 53 reactions and 30 genes.

reaction | equation | compartment | EC | gene rule | PMID
C-3 Sterol Keto Reductase (Zymosterol) | H+ + NADPH + 5alpha-cholesta-8,24-dien-3-one -> NADP+ + zymosterol | endoplasmic reticulum | 1.1.1.270 | HSD17B7 | 12829805
3-Beta-Hydroxysteroid-Delta (8), Delta (7)-Isomerase | zymosterol -> 5alpha-cholesta-7,24-dien-3beta-ol | endoplasmic reticulum | 5.3.3.5 | EBP | 10391219
Lathosterol Oxidase | 5alpha-cholesta-7,24-dien-3beta-ol + H+ + NADPH + O2 -> 7-dehydrodesmosterol + 2 H2O + NADP+ | endoplasmic reticulum | 1.14.19.20 | SC5D | 10344195
7-Dehydrocholesterol Reductase | 7-dehydrodesmosterol + H+ + NADPH -> desmosterol + NADP+ | endoplasmic reticulum | 1.3.1.21 | DHCR7 | 9465114
24-Dehydrocholesterol Reductase [Precursor] | desmosterol + FADH2 -> cholesterol + FAD | endoplasmic reticulum | 2.3.1.42 | DHCR24 | 17984220, 19520779, 19520780
Desmosterol Reductase | desmosterol + H+ + NADPH -> cholesterol + NADP+ | endoplasmic reticulum | 1.3.1.72 | DHCR24 | 17015489, 18216769, 6833883, 11229876
Lanosterol D24-Reductase | lathosterol + NADP+ <-> 5alpha-cholesta-7,24-dien-3beta-ol + H+ + NADPH | endoplasmic reticulum | 1.3.1.72 | DHCR24 | 7946524
Delta24-Sterol Reductase | H+ + NADPH + zymosterol <-> cholestenol + NADP+ | endoplasmic reticulum | 1.3.1.72 | DHCR24 | 12162789, 9291139, 9638657
5Alpha-Cholest-7-En-3Beta-Ol Delta7-Delta8-Isomerase | lathosterol <-> cholestenol | endoplasmic reticulum | 5.3.3.5 | EBP | 10391219, 12133002, 4475632, 5810070
3-hydroxy-3-methylglutaryl-CoA synthase (acetoacetyl-CoA) | acetoacetyl-CoA + acetyl-CoA + H2O -> CoA + H+ + HMG-CoA | cytosol | 2.3.3.10 | HMGCS1 | 7913309, 11087424, 11108725, 1358203, 7893153
hydroxymethylglutaryl-CoA reductase (Ir) | 2 H+ + HMG-CoA + 2 NADPH -> (R)-mevalonate + CoA + 2 NADP+ | endoplasmic reticulum | 1.1.1.88 | HMGCR | 2991281
hydroxymethylglutaryl-CoA lyase | HMG-CoA -> acetoacetate + acetyl-CoA | peroxisome | 4.1.3.4 | HMGCL | 11111079
acetyl-CoA:acetyl-CoA C-acetyltransferase | acetoacetyl-CoA + CoA <-> 2 acetyl-CoA | peroxisome | 2.3.1.9 | ACAT2 | 10064897, 10806397, 1121274, 11330060, 15733928, 1679347, 16927236, 17236799, 1735445, 1979337, 3194209, 6131897, 6378901, 7911016, 8241273
ATP:(R)-5-diphosphomevalonate carboxy-lyase (adding ATP | (R)-5-diphosphomevalonate + ATP -> ADP + CO2 + isopentenyl-pPP + Pi | cytosol | 4.1.1.33 | MVD | 8626466, 11108725, 12121718, 12520181, 12736493, 12913254, 14972328, 15467276, 17180682, 8626466, 9375384
Dimethylallyl-diphosphate:isopentenyl-diphosphate dimethylallyltranstransferase | dimethylallyl-PP + isopentenyl-pPP -> geranyl-PP + PPi | cytosol | 2.5.1.1, 2.5.1.10, 2.5.1.29 | GGPS1 or FDPS | 10026212, 9741684, 16684881, 11108725, 12121718, 17180682, 7295734, 8119922, 8188698
Geranyl-diphosphate:isopentenyl-diphosphate geranyltrans-transferase | geranyl-PP + isopentenyl-pPP -> farnesyl-PP + PPi | cytosol | 2.5.1.1, 2.5.1.10, 2.5.1.29 | GGPS1 or FDPS | 10026212, 9741684, 16684881, 11108725, 12121718, 17180682, 7295734, 8119922, 8188698
Farnesyltranstransferase | farnesyl-PP + isopentenyl-pPP -> PPi + 2-Trans,6-Trans,10-Trans-Geranylgeranyl Diphosphate | cytosol | 2.5.1.29 | GGPS1 | 17477828, 17477829
Cytochrome P450 Lanosterol 14-Alpha-Demethylase (NADP) | 2 H+ + lanosterol + 3 NADPH + 3 O2 -> 4,4-dimethyl-5alpha-cholesta-8,14,24-trien-3beta-ol + formate + 4 H2O + 3 NADP+ | cytosol | 1.14.14.1 | CYP4F8 | 10405341
Lathosterol Oxidase | H+ + lathosterol + NADPH + O2 -> 2 H2O + NADP+ + provitamin D3 | endoplasmic reticulum | 1.14.19.20 | SC5D or CYP7A1 | 10344195
7-Dehydrocholesterol Reductase | H+ + NADPH + provitamin D3 -> cholesterol + NADP+ | endoplasmic reticulum | 1.3.1.21 | DHCR7 | 15670717
cytochrome P450 (provitamin D3) | H+ + NADH + O2 + provitamin D3 -> 27alpha-hydroxy-7-dehydrocholesterol + H2O + NAD+ | cytosol | 1.14.15.15 | CYP27A1 | 11254748, 12581873
24-dehydrocholesterol reductase (zymosterol) | H+ + NADPH + zymosterol -> cholestenol + NADP+ | cytosol | 1.3.1.72 | DHCR24 | 12162789, 9291139, 9638657
(S)-3-hydroxy-3-methylglutaryl-CoA acetoacetate-lyase (acetyl-CoA-forming) | HMG-CoA -> acetoacetate + acetyl-CoA | mitochondria | 4.1.3.4 | HMGCL or HMGCLL1 | 8440722, 164460, 8440722
Acetoacetate:CoA ligase (AMP-forming) | acetoacetate + ATP + CoA -> acetoacetyl-CoA + AMP + PPi | mitochondria | 6.2.1.16 | AACS | 4073493
Squalene Synthase | 2 farnesyl-PP + H+ + NADPH -> NADP+ + 2 PPi + squalene | endoplasmic reticulum | 2.5.1.21 | FDFT1 | 1318747
Squalene Epoxidase, Endoplasmic Reticular (NADP) | H+ + NADPH + O2 + squalene -> H2O + NADP+ + squalene 2,3-oxide | endoplasmic reticulum | 1.14.14.17 | SQLE | 1964954
Lanosterol Synthase | squalene 2,3-oxide -> lanosterol | endoplasmic reticulum | 5.4.99.7 | LSS | 17925399, 17925400, 18830876, 18830877
Lanosterol, NADPH:Oxygen Oxidoreductase (14-Methyl Cleaving) | 2 H+ + lanosterol + 3 NADPH + 3 O2 -> 4,4-dimethyl-5alpha-cholesta-8,14,24-trien-3beta-ol + formate + 4 H2O + 3 NADP+ | endoplasmic reticulum | 1.14.14.154 | CYP51A1 | 11969204, 7946524
C-14 Sterol Reductase | 4,4-dimethyl-5alpha-cholesta-8,14,24-trien-3beta-ol + H+ + NADPH -> 14-demethyllanosterol + NADP+ | endoplasmic reticulum | 1.3.1.70 | TM7SF2 | 11969204, 16784888, 7946524
C-4 Sterol Methyl Oxidase (4, 4-Dimethylzymosterol) | 14-demethyllanosterol + 3 H+ + 3 NADPH + 3 O2 -> 4alpha-carboxy-4beta-methyl-5alpha-cholesta-8,24-dien-3beta-ol + 4 H2O + 3 NADP+ | endoplasmic reticulum | 1.14.18.9 | MSMO1 | -
C-3 Sterol Dehydrogenase (4-Methylzymosterol) | 4alpha-carboxy-4beta-methyl-5alpha-cholesta-8,24-dien-3beta-ol + NADP+ -> 3-keto-4-methylzymosterol + CO2 + H+ + NADPH | endoplasmic reticulum | 1.1.1.170 | NSDHL | 10710235, 14506130
Hydroxysteroid (17-Beta) Dehydrogenase 7 | 3-keto-4-methylzymosterol + H+ + NADPH <-> 4alpha-methylzymosterol + NADP+ | endoplasmic reticulum | 1.1.1.270 | HSD17B7 | 10544267, 12732193, 12829805
C-3 Sterol Dehydrogenase (4-Methylzymosterol) | 4alpha-carboxy-4beta-methyl-5alpha-cholesta-8,24-dien-3beta-ol + NAD+ -> 3-keto-4-methylzymosterol + CO2 + H+ + NADH | endoplasmic reticulum | 1.1.1.170 | NSDHL | 12829805
Farnesyl-Diphosphate:Farnesyl-Diphosphate Farnesyltransferase | 2 farnesyl-PP -> PPi + presqualene-PP | endoplasmic reticulum | 2.5.1.21 | FDFT1 | 11108725, 1527001, 17180682, 7864626, 8509416
Presqualene Diphosphate:Farnesyl-Diphosphate Farnesyltransferase | H+ + NADPH + presqualene-PP -> NADP+ + PPi + squalene | endoplasmic reticulum | 2.5.1.21 | FDFT1 | 10449533, 1527001, 7864626, 8509416
7-Dehydrocholesterol Reductase | 7-dehydrodesmosterol + H+ + NADPH <-> desmosterol + NADP+ | nucleus | 1.3.1.21 | DHCR7 | 11111101
3-hydroxyacyl-CoA dehydrogenase (desmosterol) | desmosterol + H+ + NADPH <-> cholesterol + NADP+ | nucleus | 1.1.1.35 | - | 11111101
Delta14-Sterol Reductase | H+ + NADPH + 4,4-dimethyl-5alpha-cholesta-8,14-dien-3beta-ol <-> 4,4-dimethyl-5alpha-cholesta-8-en-3-beta-ol + NADP+ | endoplasmic reticulum | 1.3.1.70 | TM7SF2 | 11111101
24,25-dihydrolanosterol to 4,4-Dimethylcholesta-8(9),14-Dien-3Beta-Ol conversion | 3 24,25-dihydrolanosterol + CO2 <-> 2 H2O + 3 4,4-dimethyl-5alpha-cholesta-8,14-dien-3beta-ol + 4 One Carbon Unit | cytosol | - | - | 11111101
lanosterol to 4,4-dimethyl-5alpha-cholesta-8,14,24-trien-3beta-ol conversion | CO2 + 3 lanosterol -> 3 4,4-dimethyl-5alpha-cholesta-8,14,24-trien-3beta-ol + 2 H2O + 4 One Carbon Unit | cytosol | - | - | 11111101
(R)-Mevalonate:NADP+ oxidoreductase (CoA acylating) | 2 H+ + HMG-CoA + 2 NADPH -> (R)-mevalonate + CoA + 2 NADP+ | peroxisome | 1.1.1.34 | HMGCR | 10698924, 11108725, 12454262, 3745272, 3883347
Mevalonate Kinase (ATP) | (R)-mevalonate + ATP -> (R)-5-phosphomevalonate + ADP + H+ | peroxisome | 2.7.1.36 | MVK | 11111079
Phosphomevalonate Kinase | (R)-5-phosphomevalonate + ATP -> (R)-5-diphosphomevalonate + ADP | peroxisome | 2.7.4.2 | PMVK | 11111079
Diphosphomevalonate Decarboxylase | (R)-5-diphosphomevalonate + ATP -> ADP + CO2 + isopentenyl-pPP + Pi | peroxisome | 4.1.1.33 | MVD | 8188698
Dimethylallyltranstransferase | dimethylallyl-PP + isopentenyl-pPP -> geranyl-PP + PPi | peroxisome | 2.5.1.1 | FDPS | 8188698
Geranyltranstransferase | geranyl-PP + isopentenyl-pPP -> farnesyl-PP + PPi | peroxisome | 2.5.1.10 | FDPS | 8188698
Isopentenyl-Diphosphate D-Isomerase | isopentenyl-pPP <-> dimethylallyl-PP | peroxisome | 5.3.3.2 | IDI1 or IDI2 | 11111079
sterol esterase | H2O + 1-Gamma-Linolenoyl-Cholesterol, Cholesterol-Ester (18:3, Delta 6, 9, 12) -> cholesterol + gamma-linolenate + H+ | lysosome | 3.1.1.13 | LIPA or CEL | 377822
Hydrolysis of 1-Linoleoyl-Cholesterol, Cholesterol-Ester (18:2, Delta 9, 12) | H2O + 1-Linoleoyl-Cholesterol, Cholesterol-Ester (18:2, Delta 9, 12) -> cholesterol + H+ + linoleate | lysosome | 3.1.1.13 | LIPA or CEL | 377822
Hydrolysis of 1-Vaccenoyl-Cholesterol, Cholesterol-Ester (18:1, Delta 11) | H2O + 1-Vaccenoyl-Cholesterol, Cholesterol-Ester (18:1, Delta 11) -> cholesterol + cis-vaccenic acid + H+ | lysosome | 3.1.1.13 | LIPA or CEL | 377822
sterol esterase (Cholesteryl Arachidonate) | H2O + Cholesteryl Arachidonate, Cholesterol-Ester (20:4, Delta 5,8,11,14) -> arachidonate + cholesterol + H+ | lysosome | 3.1.1.13 | LIPA or CEL | 377822
sterol esterase | H2O + Cholesteryl Docosahexanoate, Cholesterol-Ester (22:6, Delta 4,7,10,13,16,19) -> cholesterol + DHA + H+ | lysosome | 3.1.1.13 | LIPA or CEL | 377822
mevalonate lactonisation | (R)-mevalonate + H+ <-> H2O + Mevalonate-Lactone | cytosol | - | - | 11522061

Subsystem: Cholesterol metabolism